16bestgem Ectocarpus sp6 SP: ubiquinol-6 biosynthesis from 4-aminobenzoate (yeast)
Organism: Ectocarpus
3 reactions and 6 genes.

reaction | equation | compartment | EC | gene rule | PMID
RXN-14291: p-aminobenzoate:hexaprenyldiphosphate heaxaprenyltransferase | all-trans-hexaprenyl diphosphate + 4-aminobenzoate → 3-all trans-hexaprenyl-4-aminobenzoate + diphosphate | cytosol | - | (Ecto_sp6_S_contig45_12463_1) or (Ecto_sp6_S_contig45_12464_1) or (Ecto_sp6_S_contig7_16098_1) or (Ecto_sp6_S_contig7_16099_1) | -
RXN3O-102: 3-demethylubiquinol-6 3-O-methyltransferase | S-adenosyl-L-methionine + 3-demethylubiquinol-6 → H+ + ubiquinol-6 + S-adenosyl-L-homocysteine | cytosol | - | Ecto_sp6_S_contig26_7869_1 | -
RXN3O-54 | 2-all trans-hexaprenyl-6-methoxyhydroquinone + S-adenosyl-L-methionine → H+ + 2-all-trans-hexaprenyl-6-methoxy-3-methyl-1,4-benzoquinol + S-adenosyl-L-homocysteine | cytosol | - | Ecto_sp6_S_contig144_3789_1 | -